Path2Models BMID000000141424: Valine, leucine and isoleucine degradation
Organism: Stigmatella aurantiaca (strain DW4/3-1)
32 reactions and 43 genes.
The model assigns no subsystems; reactions are grouped by the KEGG pathway of their KEGG reaction, so a group may be only a fragment of its pathway. Arrows are two-way because the pipeline did not curate directions.

1. succinyl-CoA:acetoacetate CoA-transferase (MNXR3946_i), EC 2.8.3.5
   acetoacetate + succinyl-CoA(5-) ⇌ acetoacetyl-CoA(4-) + succinate(2-)  (intracellular)
   Genes: STAUR_4333 or STAUR_4334

2. Acetyl-CoA:acetyl-CoA C-acetyltransferase (MNXR341_i), EC 2.3.1.16, 2.3.1.9
   CoA + acetoacetyl-CoA(4-) ⇌ 2 acetyl-CoA(4-)  (intracellular)
   Genes: STAUR_2080 or STAUR_4335

3. acetyl-CoA:acetoacetyl-CoA C-acetyltransferase (thioester-hydrolysing, carboxymethyl-forming) (MNXR2982_i), EC 2.3.3.10, 4.1.3.5
   H(+) + CoA + (3S)-3-hydroxy-3-methylglutaryl-CoA(5-) ⇌ acetoacetyl-CoA(4-) + H2O + acetyl-CoA(4-)  (intracellular)
   Genes: STAUR_8161

4. (S)-3-hydroxy-3-methylglutaryl-CoA acetoacetate-lyase (acetyl-CoA-forming) (MNXR2984_i), EC 4.1.3.4
   acetoacetate + acetyl-CoA(4-) ⇌ (3S)-3-hydroxy-3-methylglutaryl-CoA(5-)  (intracellular)
   Genes: STAUR_4250

5. acetyl-CoA:propanoyl-CoA 2-C-acetyltransferase (MNXR342_i), EC 2.3.1.16, 2.3.1.9
   CoA + 2-methylacetoacetyl-CoA(4-) ⇌ acetyl-CoA(4-) + propionyl-CoA(4-)  (intracellular)
   Genes: STAUR_5906 or STAUR_6082 or STAUR_6551

6. Propanoyl-CoA:carbon-dioxide ligase (ADP-forming) (MNXR4384_i), EC 6.4.1.3
   H(+) + (S)-methylmalonyl-CoA(5-) + ADP + phosphate ⇌ ATP + bicarbonate + propionyl-CoA(4-)  (intracellular)
   Genes: STAUR_1692

7. (S)-Methylmalonate semialdehyde:NAD+ oxidoreductase (CoA-propanoylating) (MNXR3609_i), EC 1.2.1.27
   CoA + NAD(+) + (S)-methylmalonate semialdehyde ⇌ NADH(2-) + CO(2) + propionyl-CoA(4-)  (intracellular)
   Genes: STAUR_0135

8. R07603 (MNXR60447_i), EC 1.2.4.4
   2 H(+) + (S)-3-methyl-2-oxovalerate + Thiamine diphosphate ⇌ CO(2) + 2-Methyl-1-hydroxybutyl-TPP  (intracellular)
   Genes: STAUR_4870 or STAUR_4886 or STAUR_4887 or STAUR_4671

9. R07604 (MNXR60448_i), EC 1.2.4.4
   H(+) + [Dihydrolipoyllysine-residue (2-methylpropanoyl)transferase] S-(2-methylbutanoyl)dihydrolipoyllysine + Thiamine diphosphate ⇌ 2-Methyl-1-hydroxybutyl-TPP + Enzyme N6-(lipoyl)lysine  (intracellular)
   Genes: STAUR_4870 or STAUR_4886 or STAUR_4887 or STAUR_4671

10. enzyme N6-(dihydrolipoyl)lysine:NAD+ oxidoreductase (MNXR60456_i), EC 1.8.1.4
   H(+) + NADH(2-) + Enzyme N6-(lipoyl)lysine ⇌ dihydrolipoylprotein + NAD(+)  (intracellular)
   Genes: STAUR_4671 or STAUR_6712 or STAUR_6713 or STAUR_4870 or STAUR_4886 or STAUR_4887 or STAUR_3402 or STAUR_3403 or STAUR_3404 or STAUR_4668 or STAUR_4871

11. (S)-2-methylbutanoyl-CoA:enzyme N6-(dihydrolipoyl)lysine S-(2-methylbutanoyl)transferase (MNXR59455_i), EC 2.3.1.168
   dihydrolipoylprotein + 2-methylbutanoyl-CoA ⇌ CoA + [Dihydrolipoyllysine-residue (2-methylpropanoyl)transferase] S-(2-methylbutanoyl)dihydrolipoyllysine  (intracellular)
   Genes: STAUR_4671 or STAUR_4870 or STAUR_4886 or STAUR_4887

12. 3-Hydroxy-2-methylpropanoate:NAD+ oxidoreductase (MNXR2960_i), EC 1.1.1.31, 1.1.1.35
   3-hydroxy-2-isobutyrate + NAD(+) ⇌ H(+) + NADH(2-) + (S)-methylmalonate semialdehyde  (intracellular)
   Genes: STAUR_6081 or MetaCyc_GCZI_4904_MONOMER

13. (S)-Methylmalonate semialdehyde:NAD+ oxidoreductase (MNXR15472_i), EC 1.2.1.3
   H2O + NAD(+) + (S)-methylmalonate semialdehyde ⇌ 2 H(+) + NADH(2-) + methylmalonate(2-)  (intracellular)
   Genes: STAUR_2162 or STAUR_7780 or STAUR_7781

14. (2S,3S)-3-hydroxy-2-methylbutanoyl-CoA:NAD+ oxidoreductase (MNXR2909_i), EC 1.1.1.178, 1.1.1.35
   H(+) + NADH(2-) + 2-methylacetoacetyl-CoA(4-) ⇌ (2S,3S)-3-hydroxy-2-methylbutanoyl-CoA(4-) + NAD(+)  (intracellular)
   Genes: STAUR_6081

15. (2S,3S)-3-Hydroxy-2-methylbutanoyl-CoA hydro-liase (MNXR1873_i), EC 4.2.1.17
   H2O + 2-methylbut-2-enoyl-CoA ⇌ (2S,3S)-3-hydroxy-2-methylbutanoyl-CoA(4-)  (intracellular)
   Genes: STAUR_2900 or STAUR_4320 or STAUR_6081 or STAUR_6944

16. L-leucine:NAD+ oxidoreductase (deaminating) (MNXR5732_i), EC 1.4.1.9
   H(+) + NADH(2-) + NH4(+) + 4-methyl-2-oxopentanoate ⇌ L-leucine zwitterion + H2O + NAD(+)  (intracellular)
   Genes: STAUR_0785 or STAUR_5122 or STAUR_6805

17. L-Leucine:2-oxoglutarate aminotransferase (MNXR31792_i), EC 2.6.1.42, 2.6.1.6, 2.6.1.67
   4-methyl-2-oxopentanoate + L-glutamate ⇌ L-leucine zwitterion + 2-oxoglutarate  (intracellular)
   Genes: STAUR_0785 or STAUR_5122 or STAUR_6805 or MetaCyc_GCZI_785_MONOMER or MetaCyc_GCZI_5122_MONOMER or MetaCyc_GCZI_6805_MONOMER

18. L-Valine:2-oxoglutarate aminotransferase (MNXR32586_i), EC 2.6.1.42, 2.6.1.6
   3-methyl-2-oxobutanoate + L-glutamate ⇌ L-valine zwitterion + 2-oxoglutarate  (intracellular)
   Genes: STAUR_0785 or STAUR_5122 or STAUR_6805 or MetaCyc_GCZI_785_MONOMER or MetaCyc_GCZI_5122_MONOMER or MetaCyc_GCZI_6805_MONOMER

19. L-Isoleucine:2-oxoglutarate aminotransferase (MNXR31743_i), EC 2.6.1.42, 2.6.1.67
   2-oxoglutarate + L-isoleucine zwitterion ⇌ (S)-3-methyl-2-oxovalerate + L-glutamate  (intracellular)
   Genes: STAUR_0785 or STAUR_5122 or STAUR_6805 or MetaCyc_GCZI_785_MONOMER or MetaCyc_GCZI_5122_MONOMER or MetaCyc_GCZI_6805_MONOMER

20. L-Isoleucine:oxygen oxidoreductase (deaminating) (MNXR5949_i), EC 1.4.3.2
   H2O + L-isoleucine zwitterion + dioxygen ⇌ NH4(+) + hydrogen peroxide + (S)-3-methyl-2-oxovalerate  (intracellular)
   Genes: STAUR_0785 or STAUR_5122 or STAUR_6805

21. L-Valine:NAD+ oxidoreductase(deaminating) (MNXR14818_i), EC 1.4.1.23, 1.4.1.9
   H(+) + NADH(2-) + NH4(+) + 3-methyl-2-oxobutanoate ⇌ L-valine zwitterion + H2O + NAD(+)  (intracellular)
   Genes: STAUR_0785 or STAUR_5122 or STAUR_6805

22. L-3-amino-isobutanoate:2-oxoglutarate aminotransferase (MNXR30457_i), EC 2.6.1.22
   2-oxoglutarate + (S)-3-aminoisobutyric acid zwitterion ⇌ L-glutamate + (S)-methylmalonate semialdehyde  (intracellular)
   Genes: STAUR_1378

23. R07600 (MNXR60444_i), EC 1.2.4.4
   H(+) + [Dihydrolipoyllysine-residue (2-methylpropanoyl)transferase] S-(2-methylpropanoyl)dihydrolipoyllysine + Thiamine diphosphate ⇌ 2-Methyl-1-hydroxypropyl-TPP + Enzyme N6-(lipoyl)lysine  (intracellular)
   Genes: STAUR_4870 or STAUR_4886 or STAUR_4887

24. R07599 (MNXR60443_i), EC 1.2.4.4
   2 H(+) + 3-methyl-2-oxobutanoate + Thiamine diphosphate ⇌ CO(2) + 2-Methyl-1-hydroxypropyl-TPP  (intracellular)
   Genes: STAUR_4870 or STAUR_4886 or STAUR_4887

25. R07601 (MNXR60445_i), EC 1.2.4.4
   2 H(+) + 4-methyl-2-oxopentanoate + Thiamine diphosphate ⇌ CO(2) + 3-Methyl-1-hydroxybutyl-TPP  (intracellular)
   Genes: STAUR_4870 or STAUR_4886 or STAUR_4887

26. R07602 (MNXR60446_i), EC 1.2.4.4
   H(+) + [Dihydrolipoyllysine-residue (2-methylpropanoyl)transferase] S-(3-methylbutanoyl)dihydrolipoyllysine + Thiamine diphosphate ⇌ 3-Methyl-1-hydroxybutyl-TPP + Enzyme N6-(lipoyl)lysine  (intracellular)
   Genes: STAUR_4870 or STAUR_4886 or STAUR_4887

27. (R)-Methylmalonyl-CoA CoA-carbonylmutase (MNXR3604_i), EC 5.4.99.2
   succinyl-CoA(5-) ⇌ (R)-methylmalonyl-CoA(5-)  (intracellular)
   Genes: STAUR_6822 or STAUR_6823 or STAUR_6825

28. (S)-3-Hydroxyisobutyryl-CoA hydro-lyase (MNXR32870_i), EC 4.2.1.17
   H2O + methacrylyl-CoA ⇌ (S)-3-hydroxyisobutyryl-CoA  (intracellular)
   Genes: STAUR_2900 or STAUR_4320 or STAUR_6081 or STAUR_6944

29. 2-methylpropanoyl-CoA:(acceptor) 2,3-oxidoreductase (MNXR59384_i), EC 1.3.8.1, 1.3.8.7, 1.3.99.-, 1.3.99.12
   AH2 + methacrylyl-CoA ⇌ isobutyryl-CoA + an oxidized electron acceptor  (intracellular)
   Genes: STAUR_6588 or STAUR_4348 or STAUR_7453

30. (S)-2-methylbutanoyl-CoA:acceptor 2,3-oxidoreductase (MNXR57763_i), EC 1.3.8.1, 1.3.8.7, 1.3.99.12, 1.3.99.2, 1.3.99.3
   AH2 + 2-methylbut-2-enoyl-CoA ⇌ 2-methylbutanoyl-CoA + an oxidized electron acceptor  (intracellular)
   Genes: STAUR_6588 or STAUR_4348 or STAUR_7453

31. 3-methylbutanoyl-CoA:(acceptor) 2,3-oxidoreductase (MNXR54968_i), EC 1.3.8.4, 1.3.8.7, 1.3.99.10, 1.3.99.3
   H(+) + isovaleryl-CoA + FAD ⇌ H(+) + FADH2 + 3-methylbut-2-enoyl-CoA  (intracellular)
   Genes: STAUR_6588

32. 3-Hydroxyisopentyl-CoA hydro-lyase (MNXR5605_i), EC 4.2.1.17
   H2O + 3-methylbut-2-enoyl-CoA ⇌ 3-hydroxyisovaleryl-CoA  (intracellular)
   Genes: STAUR_2900 or STAUR_4320 or STAUR_6081 or STAUR_6944